Sulfur relay system - Ehrlichia ruminantium Gardel
KEGG pathway erg04122
Organism: Ehrlichia ruminantium Gardel (Prokaryotes > Bacteria > Alphaproteobacteria > Ehrlichia)
The steps and any description are KEGG's general ones. This genome's genes are matched to them by orthology.
Class: Genetic Information Processing > Folding, sorting and degradation

Ubiquitin and ubiquitin-like proteins (Ubls) are signalling messengers that control many cellular functions, such as cell proliferation, apoptosis, and DNA repair. It is suggested that Ub-protein modification evolved from prokaryotic sulfurtransfer systems. Molybdenum cofactor (Moco) and thiamin are sulfur-containing cofactors whose biosynthesis includes a key sulfur transfer step that uses unique sulfur carrier proteins, MoaD and ThiS. Ubiquitin, MoaD, and ThiS are all structurally related proteins whose C-termini are activated through adenylation by homologous E1-like enzymes. s2T biosynthesis may share similar chemistry with Moco and thiamin synthesis. In Saccharomyces cerevisiae, Urm1 and Uba4 function as part of a ubl protein conjugation system, though they have sequence homology to bacterial sulfur-transfer enzymes and the ability to function in sulfur transfer.

## Genes
  iscS (ERGA_CDS_04250): Cysteine desulfurase (NifS protein homolog) [K04487; EC 2.8.1.7]
  iscS (ERGA_CDS_04240): Cysteine desulfurase (NifS protein homolog) duplication [K04487; EC 2.8.1.7]
  trmU (ERGA_CDS_02210): Probable tRNA (5-methylaminomethyl-2-thiouridylate)-methyltransferase [K00566; EC 2.8.1.13]
  ERGA_CDS_07960: Hypothetical protein [K03154]
